Styrene degradation - Xanthomonas hortorum
KEGG pathway xhr00643
Organism: Xanthomonas hortorum (Prokaryotes > Bacteria > other Gammaproteobacteria > Xanthomonas)
The steps and any description are KEGG's general ones. This genome's genes are matched to them by orthology.
Class: Metabolism > Xenobiotics biodegradation and metabolism

## Reactions
* Homogentisate => 4-Maleylacetoacetate. Homogentisate + Oxygen <=> 4-Maleylacetoacetate (R02519, EC 1.13.11.5). Catalysed by homogentisate 1,2-dioxygenase: XJ27_17855.
* 4-Maleylacetoacetate <=> 4-Fumarylacetoacetate (R03181, EC 5.2.1.2). Catalysed by maleylacetoacetate isomerase: XJ27_12130.
* 4-Fumarylacetoacetate => Fumarate + Acetoacetate. Acetoacetate + Fumarate <=> 4-Fumarylacetoacetate + H2O (R01364, EC 3.7.1.2). Catalysed by fumarylacetoacetate (FAA) hydrolase: XJ27_12135.
* Acrylamide => Acrylic acid. Acrylic acid + Ammonia <=> Acrylamide + H2O (R05551, EC 3.5.1.4). Catalysed by amidase: XJ27_10420.
* 2-Phenylacetamide => Phenylacetic acid. 2-Phenylacetamide + H2O <=> Phenylacetic acid + Ammonia (R02540, EC 3.5.1.4). Catalysed by amidase: XJ27_10420.

## Other genes on the map
* XJ27_17635: 3-oxoadipate--succinyl-CoA transferase subunit
* XJ27_17640: 3-oxoadipate--succinyl-CoA transferase subunit
